PHAs Metabolism in an organism or community that the file does not name
Subsystem of SRR9220238.asm1 (Gibbons-Lab/2021_microbiome_course_data), a genome-scale metabolic model of an organism or community that the file does not name. It holds 82 reactions and 2 genes.
The model file names no subsystems; reactions are grouped by the subsystem or pathway that their identifiers have in BiGG, VMH, KEGG or MetaCyc, so a group may be only a fragment of its pathway.

reaction | equation | compartment | EC | gene rule | PMID
3R  3 Hydroxyacyl CoANADP oxidoreductase | 3-Oxodecanoyl-CoA + H+ + Nicotinamide adenine dinucleotide phosphate - reduced <=> (R)-Hydroxydecanoyl-CoA + Nicotinamide adenine dinucleotide phosphate | cytosol | 1.1.1.36 | k141_22_317 | -
R hydroxy acyl CoA thioesterase  C100 | (R)-Hydroxydecanoyl-CoA + H2O => 3 hydroxydecanoic acid + Coenzyme A + H+ | cytosol | - | k141_23_24 | -
3R  3 Hydroxyacyl CoANADP oxidoreductase | 3 oxo 4Z decenoyl CoA + H+ + Nicotinamide adenine dinucleotide phosphate - reduced <=> 3 Hydroxy 4Z decenoyl CoA + Nicotinamide adenine dinucleotide phosphate | cytosol | - | k141_22_317 | -
3 hydroxyacyl Coa dehydratase   R  3 hydroxy  4Z  decenyl CoA | 3 Hydroxy 4Z decenoyl CoA <=> 2 trans 4 cis decadienoyl CoA + H2O | cytosol | - | - | -
R hydroxy phenyl acyl CoA thioesterase  C101 | 3 Hydroxy 4Z decenoyl CoA + H2O => 3 Hydroxy 4Z decenic acid + Coenzyme A + H+ | cytosol | - | k141_23_24 | -
R 3 Hydroxyacid Acyl CoA Synthetase  C101 | 3 Hydroxy 4Z decenic acid + ATP + Coenzyme A => 3 Hydroxy 4Z decenoyl CoA + AMP + Diphosphate | cytosol | - | - | -
R  Hydroxyacyl CoANADP oxidoreductase | 3-Oxododecanoyl-CoA + H+ + Nicotinamide adenine dinucleotide phosphate - reduced <=> (R)-3-Hydroxydodecanoyl-CoA + Nicotinamide adenine dinucleotide phosphate | cytosol | - | k141_22_317 | -
R hydroxy acyl CoA thioesterase  C120 | (R)-3-Hydroxydodecanoyl-CoA + H2O => 3 Hydroxydodecanoic acid + Coenzyme A + H+ | cytosol | - | k141_23_24 | -
R 3 Hydroxyacid Acyl CoA Synthetase  C120 | 3 Hydroxydodecanoic acid + ATP + Coenzyme A => (R)-3-Hydroxydodecanoyl-CoA + AMP + Diphosphate | cytosol | - | - | -
R  Hydroxyacyl CoANADP oxidoreductase | 3 oxo 5Z dodedecenyl CoA + H+ + Nicotinamide adenine dinucleotide phosphate - reduced <=> (R)-Hydroxydodecanoyl-5-en-CoA + Nicotinamide adenine dinucleotide phosphate | cytosol | - | k141_22_317 | -
3 hydroxyacyl Coa dehydratase   3R  3 hydroxy  5Z  dodedecenyl CoA | (R)-Hydroxydodecanoyl-5-en-CoA <=> Trans cis dodedeca 2 5 dienoyl CoA + H2O | cytosol | - | - | -
R hydroxy acyl CoA thioesterase  C121 | (R)-Hydroxydodecanoyl-5-en-CoA + H2O => 3 Hydroxydodecanoic 5 en acid + Coenzyme A + H+ | cytosol | - | k141_23_24 | -
R 3 Hydroxyacid Acyl CoA Synthetase  C121 | 3 Hydroxydodecanoic 5 en acid + ATP + Coenzyme A => (R)-Hydroxydodecanoyl-5-en-CoA + AMP + Diphosphate | cytosol | - | - | -
R  Hydroxyacyl CoANADP oxidoreductase | 3 oxo 6Z dodedecenyl CoA + H+ + Nicotinamide adenine dinucleotide phosphate - reduced <=> 3 hydroxy 6Z dodedecenyl CoA + Nicotinamide adenine dinucleotide phosphate | cytosol | - | k141_22_317 | -
3 hydroxyacyl Coa dehydratase   R  3 hydroxy  6Z  dodedecenyl CoA | 3 hydroxy 6Z dodedecenyl CoA <=> Trans cis dodedec 2 6 dienoyl CoA + H2O | cytosol | - | - | -
R hydroxy acyl CoA thioesterase  C121d6 | 3 hydroxy 6Z dodedecenyl CoA + H2O => 3 Hydroxydodecanoic 6 en acid + Coenzyme A + H+ | cytosol | - | k141_23_24 | -
R 3 Hydroxyacid Acyl CoA Synthetase  C121d6 | 3 Hydroxydodecanoic 6 en acid + ATP + Coenzyme A => 3 hydroxy 6Z dodedecenyl CoA + AMP + Diphosphate | cytosol | - | - | -
3R  3 Hydroxyacyl CoANADP oxidoreductase | 3-Oxotetradecanoyl-CoA + H+ + Nicotinamide adenine dinucleotide phosphate - reduced <=> (R)-3-hydroxytetradecanoyl-coa + Nicotinamide adenine dinucleotide phosphate | cytosol | 1.1.1.36 | k141_22_317 | -
R hydroxy acyl CoA thioesterase  C140 | (R)-3-hydroxytetradecanoyl-coa + H2O => 3 Hydroxytetradecanoic acid + Coenzyme A + H+ | cytosol | - | k141_23_24 | -
R  Hydroxyacyl CoANADP oxidoreductase | 3 oxo 5Z tetradecenyl CoA + H+ + Nicotinamide adenine dinucleotide phosphate - reduced <=> 3 hydroxy 5Z tetradecenyl CoA + Nicotinamide adenine dinucleotide phosphate | cytosol | - | k141_22_317 | -
3 hydroxyacyl Coa dehydratase   3R  3 hydroxy  5Z  tetradecenyl CoA | 3 hydroxy 5Z tetradecenyl CoA <=> H2O + Trans cis tetradeca 2 5 dienoyl CoA | cytosol | - | - | -
R hydroxy acyl CoA thioesterase  C141 | 3 hydroxy 5Z tetradecenyl CoA + H2O => 3 hydroxy 5Z tetradecenic acid + Coenzyme A + H+ | cytosol | - | k141_23_24 | -
R 3 Hydroxyacid Acyl CoA Synthetase  C141 | 3 hydroxy 5Z tetradecenic acid + ATP + Coenzyme A => 3 hydroxy 5Z tetradecenyl CoA + AMP + Diphosphate | cytosol | - | - | -
R  Hydroxyacyl CoANADP oxidoreductase | 3 oxo 7Z tetradecenyl CoA + H+ + Nicotinamide adenine dinucleotide phosphate - reduced <=> (R)-3-hydroxy-cis-myristol-7-eoyl-CoA + Nicotinamide adenine dinucleotide phosphate | cytosol | - | k141_22_317 | -
3 hydroxyacyl Coa dehydratase   3R  3 hydroxy  7Z  tetradecenyl CoA | (R)-3-hydroxy-cis-myristol-7-eoyl-CoA <=> H2O + Trans cis tetradeca 2 7 dienoyl CoA | cytosol | - | - | -
R hydroxy acyl CoA thioesterase  C141 | (R)-3-hydroxy-cis-myristol-7-eoyl-CoA + H2O => 3 hydroxy cis myristol 7 en + Coenzyme A + H+ | cytosol | - | k141_23_24 | -
R 3 Hydroxyacid Acyl CoA Synthetase  C141 | 3 hydroxy cis myristol 7 en + ATP + Coenzyme A => (R)-3-hydroxy-cis-myristol-7-eoyl-CoA + AMP + Diphosphate | cytosol | - | - | -
R  Hydroxyacyl CoANADP oxidoreductase | 3 oxo 5Z 8Z tetradec dienyl CoA + H+ + Nicotinamide adenine dinucleotide phosphate - reduced <=> 3 hydroxy 5Z 8Z tetradecedienyl CoA + Nicotinamide adenine dinucleotide phosphate | cytosol | - | k141_22_317 | -
3 hydroxyacyl Coa dehydratase   3R  3 hydroxy 5Z 8Z  tetradecedienyl CoA | 3 hydroxy 5Z 8Z tetradecedienyl CoA <=> H2O + Trans cis cis tetradec 2 5 8 trienoyl CoA | cytosol | - | - | -
R hydroxy acyl CoA thioesterase  C142 | 3 hydroxy 5Z 8Z tetradecedienyl CoA + H2O => 3 hydroxy 5Z 8Z tetradecedienic acid + Coenzyme A + H+ | cytosol | - | k141_23_24 | -
R 3 Hydroxyacid Acyl CoA Synthetase  C142 | 3 hydroxy 5Z 8Z tetradecedienic acid + ATP + Coenzyme A => 3 hydroxy 5Z 8Z tetradecedienyl CoA + AMP + Diphosphate | cytosol | - | - | -
3R  3 Hydroxyacyl CoANADP oxidoreductase | 3-Oxohexanoyl-CoA + H+ + Nicotinamide adenine dinucleotide phosphate - reduced <=> (R)-Hydroxyhexanoyl-CoA + Nicotinamide adenine dinucleotide phosphate | cytosol | 1.1.1.36 | k141_22_317 | -
R hydroxy acyl CoA thioesterase  C60 | (R)-Hydroxyhexanoyl-CoA + H2O => 3 hydroxyhexanoic acid + Coenzyme A + H+ | cytosol | - | k141_23_24 | -
3R  3 Hydroxyacyl CoANADP oxidoreductase | 3 oxoheptanoyl CoA + H+ + Nicotinamide adenine dinucleotide phosphate - reduced <=> 3 Hydroxyheptanoyl CoA + Nicotinamide adenine dinucleotide phosphate | cytosol | - | k141_22_317 | -
3 hydroxyacyl Coa dehydratase   3R  3 hydroxyheptanoyl CoA | 3 Hydroxyheptanoyl CoA <=> H2O + Hep 2 enoyl CoA | cytosol | - | - | -
R hydroxy acyl CoA thioesterase  C70 | 3 Hydroxyheptanoyl CoA + H2O => 3 hydroxyheptanoic acid + Coenzyme A + H+ | cytosol | - | k141_23_24 | -
R 3 Hydroxyacid Acyl CoA Synthetase  C70 | 3 hydroxyheptanoic acid + ATP + Coenzyme A => 3 Hydroxyheptanoyl CoA + AMP + Diphosphate | cytosol | - | - | -
3R  3 Hydroxyacyl CoANADP oxidoreductase | 3-Oxooctanoyl-CoA + H+ + Nicotinamide adenine dinucleotide phosphate - reduced <=> (R)-Hydroxyoctanoyl-CoA + Nicotinamide adenine dinucleotide phosphate | cytosol | 1.1.1.36 | k141_22_317 | -
R hydroxy acyl CoA thioesterase  C80 | (R)-Hydroxyoctanoyl-CoA + H2O => 3 hydroxyoctanoic acid + Coenzyme A + H+ | cytosol | - | k141_23_24 | -
R 3 Hydroxyacid Acyl CoA Synthetase  C80 | 3 hydroxyoctanoic acid + ATP + Coenzyme A => (R)-Hydroxyoctanoyl-CoA + AMP + Diphosphate | cytosol | - | - | -
3R  3 Hydroxyacyl CoANADP oxidoreductase | 3 Oxononanoyl CoA + H+ + Nicotinamide adenine dinucleotide phosphate - reduced <=> 3 Hydroxynonanoyl CoA + Nicotinamide adenine dinucleotide phosphate | cytosol | - | k141_22_317 | -
3 hydroxyacyl Coa dehydratase   3R  3 hydroxynonanoyl CoA | 3 Hydroxynonanoyl CoA <=> H2O + Nona 2 enoyl CoA | cytosol | - | - | -
R hydroxy acyl CoA thioesterase  C90 | 3 Hydroxynonanoyl CoA + H2O => 3 hydroxynonanoic acid + Coenzyme A + H+ | cytosol | - | k141_23_24 | -
R 3 Hydroxyacid Acyl CoA Synthetase  C90 | 3 hydroxynonanoic acid + ATP + Coenzyme A => 3 Hydroxynonanoyl CoA + AMP + Diphosphate | cytosol | - | - | -
R  Hydroxyacyl CoANADP oxidoreductase | 3 Oxophenyldecanoyl CoA + H+ + Nicotinamide adenine dinucleotide phosphate - reduced <=> 3 Hydroxyphenyldecanoyl CoA + Nicotinamide adenine dinucleotide phosphate | cytosol | - | k141_22_317 | -
3 hydroxyacyl Coa dehydratase   3R  3 hydroxyphenyldecanoyl CoA | 3 Hydroxyphenyldecanoyl CoA <=> H2O + Phenyl deca 2 enoyl CoA | cytosol | - | - | -
R hydroxy phenyl acyl CoA thioesterase  Phenyl C100 | 3 Hydroxyphenyldecanoyl CoA + H2O => 3 Hydroxy 10 phenyldecanoic acid + Coenzyme A + H+ | cytosol | - | k141_23_24 | -
R 3 Hydroxyacid Acyl CoA Synthetase  Phenyl C100 | 3 Hydroxy 10 phenyldecanoic acid + ATP + Coenzyme A => 3 Hydroxyphenyldecanoyl CoA + AMP + Diphosphate | cytosol | - | - | -
R  Hydroxyacyl CoANADP oxidoreductase | 3 Oxophenylbutanoyl CoA + H+ + Nicotinamide adenine dinucleotide phosphate - reduced <=> 3 Hydroxyphenylbutanoyl CoA + Nicotinamide adenine dinucleotide phosphate | cytosol | - | k141_22_317 | -
3 hydroxyacyl Coa dehydratase   3R  3 hydroxyphenylbutanoyl CoA | 3 Hydroxyphenylbutanoyl CoA <=> H2O + 4 Phenyl but 2 enoyl CoA | cytosol | - | - | -
R hydroxy phenyl acyl CoA thioesterase  Phenyl C40 | 3 Hydroxyphenylbutanoyl CoA + H2O => 3 Hydroxyphenylbutanoic acid + Coenzyme A + H+ | cytosol | - | k141_23_24 | -
R 3 Hydroxyacid Acyl CoA Synthetase  Phenyl C40 | 3 Hydroxyphenylbutanoic acid + ATP + Coenzyme A => 3 Hydroxyphenylbutanoyl CoA + AMP + Diphosphate | cytosol | - | - | -
R  Hydroxyacyl CoANADP oxidoreductase | 3 Oxophenylpentanoyl CoA + H+ + Nicotinamide adenine dinucleotide phosphate - reduced <=> 3 Hydroxyphenylpentanoyl CoA + Nicotinamide adenine dinucleotide phosphate | cytosol | - | k141_22_317 | -
3 hydroxyacyl Coa dehydratase   3R  3 hydroxyphenylpentanoyl CoA | 3 Hydroxyphenylpentanoyl CoA <=> H2O + Phenyl pent 2 enoyl CoA | cytosol | - | - | -
R hydroxy phenyl acyl CoA thioesterase  Phenyl C50 | 3 Hydroxyphenylpentanoyl CoA + H2O => 3 Hydroxy 5 phenylpentanoic acic + Coenzyme A + H+ | cytosol | - | k141_23_24 | -
R 3 Hydroxyacid Acyl CoA Synthetase  Phenyl C50 | 3 Hydroxy 5 phenylpentanoic acic + ATP + Coenzyme A => 3 Hydroxyphenylpentanoyl CoA + AMP + Diphosphate | cytosol | - | - | -
R  Hydroxyacyl CoANADP oxidoreductase | 3 Oxophenylhexanoyl CoA + H+ + Nicotinamide adenine dinucleotide phosphate - reduced <=> 3 Hydroxyphenylhexanoyl CoA + Nicotinamide adenine dinucleotide phosphate | cytosol | - | k141_22_317 | -
3 hydroxyacyl Coa dehydratase   3R  3 hydroxyphenylhexanoyl CoA | 3 Hydroxyphenylhexanoyl CoA <=> H2O + Phenyl hexa 2 enoyl CoA | cytosol | - | - | -
R hydroxy phenyl acyl CoA thioesterase  Phenyl C60 | 3 Hydroxyphenylhexanoyl CoA + H2O => 3 Hydroxy 6 phenylhexanoic acid + Coenzyme A + H+ | cytosol | - | k141_23_24 | -
R 3 Hydroxyacid Acyl CoA Synthetase  Phenyl C60 | 3 Hydroxy 6 phenylhexanoic acid + ATP + Coenzyme A => 3 Hydroxyphenylhexanoyl CoA + AMP + Diphosphate | cytosol | - | - | -
R  Hydroxyacyl CoANADP oxidoreductase | 3 Oxophenylheptanoyl CoA + H+ + Nicotinamide adenine dinucleotide phosphate - reduced <=> 3 Hydroxyphenylheptanoyl CoA + Nicotinamide adenine dinucleotide phosphate | cytosol | - | k141_22_317 | -
3 hydroxyacyl Coa dehydratase   3R  3 hydroxyphenylheptanoyl CoA | 3 Hydroxyphenylheptanoyl CoA <=> H2O + Phenyl hepta 2 enoyl CoA | cytosol | - | - | -
R hydroxy phenyl acyl CoA thioesterase  Phenyl C70 | 3 Hydroxyphenylheptanoyl CoA + H2O => 3 Hydroxy 7 phenylheptanoic acid + Coenzyme A + H+ | cytosol | - | k141_23_24 | -
R 3 Hydroxyacid Acyl CoA Synthetase  Phenyl C70 | 3 Hydroxy 7 phenylheptanoic acid + ATP + Coenzyme A => 3 Hydroxyphenylheptanoyl CoA + AMP + Diphosphate | cytosol | - | - | -
R  Hydroxyacyl CoANADP oxidoreductase | 3 Oxophenyloctanoyl CoA + H+ + Nicotinamide adenine dinucleotide phosphate - reduced <=> 3 Hydroxyphenyloctanoyl CoA + Nicotinamide adenine dinucleotide phosphate | cytosol | - | k141_22_317 | -
3 hydroxyacyl Coa dehydratase   3R  3 hydroxyphenyloctanoyl CoA | 3 Hydroxyphenyloctanoyl CoA <=> H2O + Phenyl octa 2 enoyl CoA | cytosol | - | - | -
R hydroxy phenyl acyl CoA thioesterase  Phenyl C80 | 3 Hydroxyphenyloctanoyl CoA + H2O => 3 Hydroxy 8 phenyloctanoic acid + Coenzyme A + H+ | cytosol | - | k141_23_24 | -
R 3 Hydroxyacid Acyl CoA Synthetase  Phenyl C80 | 3 Hydroxy 8 phenyloctanoic acid + ATP + Coenzyme A => 3 Hydroxyphenyloctanoyl CoA + AMP + Diphosphate | cytosol | - | - | -
R  Hydroxyacyl CoANADP oxidoreductase | 3 Oxophenylnonanoyl CoA + H+ + Nicotinamide adenine dinucleotide phosphate - reduced <=> 3 Hydroxyphenylnonanoyl CoA + Nicotinamide adenine dinucleotide phosphate | cytosol | - | k141_22_317 | -
3 hydroxyacyl Coa dehydratase   3R  3 hydroxyphenylnonanoyl CoA | 3 Hydroxyphenylnonanoyl CoA <=> H2O + Phenyl nona 2 enoyl CoA | cytosol | - | - | -
R hydroxy phenyl acyl CoA thioesterase  Phenyl C90 | 3 Hydroxyphenylnonanoyl CoA + H2O => 3 Hydroxy 9 phenylnonanoic acid + Coenzyme A + H+ | cytosol | - | k141_23_24 | -
R 3 Hydroxyacid Acyl CoA Synthetase  Phenyl C90 | 3 Hydroxy 9 phenylnonanoic acid + ATP + Coenzyme A => 3 Hydroxyphenylnonanoyl CoA + AMP + Diphosphate | cytosol | - | - | -
R  Hydroxyacyl CoANADP oxidoreductase | 3 Oxo 6 acetylthiohexanoyl CoA + H+ + Nicotinamide adenine dinucleotide phosphate - reduced <=> 3 Hydroxy 6 acetylthiohexanoyl CoA + Nicotinamide adenine dinucleotide phosphate | cytosol | - | k141_22_317 | -
3 hydroxyacyl Coa dehydratase   3R  3 hydroxy 6 acetylthiohexanoyl CoA | 3 Hydroxy 6 acetylthiohexanoyl CoA <=> 6 acetylthiohex 2 enoyl CoA + H2O | cytosol | - | - | -
R hydroxy acetylthio acyl CoA thioesterase  Acetylthio C60 | 3 Hydroxy 6 acetylthiohexanoyl CoA + H2O => 3 Hydroxy 6acetylthiohexanoic acid + Coenzyme A + H+ | cytosol | - | k141_23_24 | -
R 3 Hydroxyacid Acyl CoA Synthetase  Acetylthio C60 | 3 Hydroxy 6acetylthiohexanoic acid + ATP + Coenzyme A => 3 Hydroxy 6 acetylthiohexanoyl CoA + AMP + Diphosphate | cytosol | - | - | -
R 3 Hydroxyacid Acyl CoA Synthetase  C160 | 3 Hydroxyhexadecanoic acid + ATP + Coenzyme A => 3 Hydroxyhexadecanoyl CoA + AMP + Diphosphate | cytosol | - | - | -
R hydroxy acyl CoA thioesterase  C160 | 3 Hydroxyhexadecanoyl CoA + H2O => 3 Hydroxyhexadecanoic acid + Coenzyme A + H+ | cytosol | - | k141_23_24 | -
R 3 Hydroxyacid Acyl CoA Synthetase  C50 | 3 Hydroxypentanoic acid + ATP + Coenzyme A => 3 Hydroxpypentoyl CoA + AMP + Diphosphate | cytosol | - | - | -
R hydroxy acyl CoA thioesterase  C50 | 3 Hydroxpypentoyl CoA + H2O => 3 Hydroxypentanoic acid + Coenzyme A + H+ | cytosol | - | k141_23_24 | -
R 3 Hydroxyacid Acyl CoA Synthetase  Acetylthio C40 | 3 Hydroxy 4 acetylthiobutanoic acid + ATP + Coenzyme A => 3 Hydroxy 4 acetylthiobutanyl CoA + AMP + Diphosphate | cytosol | - | - | -
R hydroxy acetylthio acyl CoA thioesterase  Acetylthio C40 | 3 Hydroxy 4 acetylthiobutanyl CoA + H2O => 3 Hydroxy 4 acetylthiobutanoic acid + Coenzyme A + H+ | cytosol | - | k141_23_24 | -